One subsystem of Path2Models BMID000000142118, a genome-scale metabolic model of Sinorhizobium meliloti GR4: 14 reactions and 10 genes.
The model assigns no subsystems; reactions are grouped by the KEGG pathway of their KEGG reaction, so a group may be only a fragment of its pathway. Arrows are two-way because the pipeline did not curate directions.

- H(+) + UDP-N-acetylmuramoyl-L-alanyl-D-glutamyl-6-carboxy-L-lysyl-D-alanyl-D-alanine + ADP + phosphate ⇌ UDP-N-acetylmuramoyl-L-alanyl-D-gamma-glutamyl-meso-2,6-diaminoheptanedioate(4-) + ATP + D-alanyl-D-alanine in the intracellular. UDP-N-acetylmuramoyl-L-alanyl-D-glutamyl-meso-2,6-diaminoheptanedioate:D-alanyl-D-alanine ligase(ADP-forming) (EC 6.3.2.10, 6.3.2.15), encoded by C770_GR4Chr2236. KEGG R04617.
- H(+) + D-alanyl-D-alanine + ADP + phosphate ⇌ 2 D-alanine zwitterion + ATP in the intracellular. D-alanine:D-alanine ligase (ADP-forming) (EC 6.3.2.4), encoded by C770_GR4Chr2227. KEGG R01150.
- H(+) + ADP + UDP-N-acetyl-alpha-D-muramoyl-L-alanyl-gamma-D-glutamyl-L-lysyl-D-alanyl-D-alanine + phosphate ⇌ ATP + D-alanyl-D-alanine + UDP-N-acetylmuramoyl-L-alanyl-D-gamma-glutamyl-L-lysine(3-) in the intracellular. UDP-N-acetylmuramoyl-L-alanyl-D-glutamyl-L-lysine:alanyl-D-alanine ligase (ADP-forming) (EC 6.3.2.10), encoded by C770_GR4Chr2236. KEGG R04573.
- H(+) + UDP-N-acetylmuramoyl-L-alanyl-D-gamma-glutamyl-meso-2,6-diaminoheptanedioate(4-) + ADP + phosphate ⇌ ATP + meso-2,6-diaminopimelic acid dizwitterion + UDP-N-acetylmuramoyl-L-alanyl-D-glutamate(4-) in the intracellular. UDP-N-acetylmuramoyl-L-alanyl-D-glutamate:(L)-meso-2,6-diaminoheptanedioate gamma-ligase (ADP-forming) (EC 6.3.2.13), encoded by C770_GR4Chr2237. KEGG R02788.
- H(+) + ADP + phosphate + UDP-N-acetylmuramoyl-L-alanyl-D-glutamate(4-) ⇌ UDP-N-acetylmuramoyl-L-alaninate(3-) + ATP + D-glutamate in the intracellular. UDP-N-acetylmuramoyl-L-alanine:D-glutamate ligase(ADP-forming) (EC 6.3.2.9), encoded by C770_GR4Chr2234. KEGG R02783.
- H(+) + UDP-N-acetylmuramoyl-L-alaninate(3-) + ADP + phosphate ⇌ ATP + L-alanine zwitterion + UDP-N-acetyl-alpha-D-muramate in the intracellular. UDP-N-acetylmuramate:L-alanine ligase (ADP-forming) (EC 6.3.2.8), encoded by C770_GR4Chr2231. KEGG R03193.
- H(+) + NADH(2-) + UDP-N-acetyl-3-O-(1-carboxylatovinyl)-alpha-D-glucosamine ⇌ UDP-N-acetyl-alpha-D-muramate + NAD(+) in the intracellular. UDP-N-acetylmuramate:NADP+ oxidoreductase (EC 1.1.1.158), encoded by C770_GR4Chr2230. KEGG R03191.
- H(+) + UDP-N-acetyl-3-O-(1-carboxylatovinyl)-alpha-D-glucosamine + NADPH ⇌ NADP(+) + UDP-N-acetyl-alpha-D-muramate in the intracellular. UDP-N-acetylmuramate:NADP+ oxidoreductase (EC 1.1.1.158), encoded by C770_GR4Chr2230. KEGG R03192.
- H2O + Undecaprenyl diphosphate ⇌ H(+) + ditrans,octacis-undecaprenyl phosphate + phosphate in the intracellular. undecaprenyl-diphosphate phosphohydrolase (EC 3.6.1.27), encoded by C770_GR4Chr0336. KEGG R05627.
- undecaprenyldiphosphonato-N-acetylmuramoyl-L-alanyl-D-gamma-glutamyl-L-lysyl-D-alanyl-D-alanine + UMP(2-) ⇌ UDP-N-acetyl-alpha-D-muramoyl-L-alanyl-gamma-D-glutamyl-L-lysyl-D-alanyl-D-alanine + ditrans,octacis-undecaprenyl phosphate in the intracellular. UDPMurAc(oyl-L-Ala-D-gamma-Glu-L-Lys-D-Ala-D-Ala):undecaprenyl-phosphate phospho-N-acetylmuramoyl-pentapeptide-transferase (EC 2.7.8.13), encoded by C770_GR4Chr2235. KEGG R05629.
- UDP-N-acetylmuramoyl-L-alanyl-D-glutamyl-6-carboxy-L-lysyl-D-alanyl-D-alanine + ditrans,octacis-undecaprenyl phosphate ⇌ N-acetylmuramoyl-L-alanyl-D-glutamyl-meso-2,6-diaminopimelyl-D-alanyl-D-alanine-diphosphoundecaprenol + UMP(2-) in the intracellular. UDP-N-acetylmuramoyl-L-alanyl-gamma-D-glutamyl-meso-2,6-diaminopimeloyl-D-alanyl-D-alanine:undecaprenyl-phosphate phospho-N-acetylmuramoyl-pentapeptide-transferase (EC 2.7.8.13), encoded by C770_GR4Chr2235. KEGG R05630.
- H(+) + N-acetylmuramoyl-L-alanyl-D-glutamyl-meso-2,6-diaminopimelyl-D-alanyl-D-alanine-diphosphoundecaprenyl-N-acetylglucosamine + UDP ⇌ N-acetylmuramoyl-L-alanyl-D-glutamyl-meso-2,6-diaminopimelyl-D-alanyl-D-alanine-diphosphoundecaprenol + UDP-N-acetyl-alpha-D-glucosamine(2-) in the intracellular. UDP-N-acetyl-D-glucosamine:undecaprenyl-diphospho-N-acetylmuramoyl-L-alanyl-gamma-D-glutamyl-meso-2,6-diaminopimeloyl-D-alanyl-D-alanine 4-beta-N-acetylglucosaminlytransferase (EC 2.4.1.227), encoded by C770_GR4Chr2232. KEGG R05032, R06174.
- UDP-N-acetyl-alpha-D-glucosamine(2-) + phosphoenolpyruvate ⇌ UDP-N-acetyl-3-O-(1-carboxylatovinyl)-alpha-D-glucosamine + phosphate in the intracellular. Phosphoenolpyruvate:UDP-N-acetyl-D-glucosamine 1-carboxyvinyl-transferase (EC 2.5.1.7), encoded by C770_GR4Chr0595. KEGG R00660.
- H(+) + undecaprenyldiphosphonato-N-acetyl-(N-acetylglucosaminyl)muramoyl-L-alanyl-gamma-D-glutamyl-L-lysyl-D-alanyl-D-alanine + UDP ⇌ undecaprenyldiphosphonato-N-acetylmuramoyl-L-alanyl-D-gamma-glutamyl-L-lysyl-D-alanyl-D-alanine + UDP-N-acetyl-alpha-D-glucosamine(2-) in the intracellular. UDP-N-acetyl-D-glucosamine:N-acetyl-alpha-D-muramyl(oyl-L-Ala-gamma-D-Glu-L-Lys-D-Ala-D-Ala)-diphosphoundecaprenol 4-beta-N-acetylglucosaminlytransferase (EC 2.4.1.227), encoded by C770_GR4Chr2232. KEGG R05662, R06173.

Subsystem: Peptidoglycan biosynthesis